A KEGG organism pathway
Organism: Acidithiobacillus ferrooxidans ATCC 23270 (Prokaryotes > Bacteria > other Pseudomonadota > Acidithiobacillus) (part 2 of 6)
Genes are placed on KEGG's reference pathway by orthology. The organism may not use every step.

## Reaction sequence 9 (genes listed for only part of it)
Step 2: 1-(5-Phospho-D-ribosyl)-ATP <=> Phosphoribosyl-AMP. 1-(5-Phospho-D-ribosyl)-ATP + H2O <=> Phosphoribosyl-AMP + Diphosphate (R04035, EC 3.6.1.31). Catalysed by phosphoribosyl-AMP cyclohydrolase / phosphoribosyl-ATP pyrophosphohydrolase: hisIE (AFE_3047).
Step 3: Phosphoribosyl-AMP <=> 5-(5-Phospho-D-ribosylaminoformimino)-1-(5-phosphoribosyl)-imidazole-4-carboxamide. Phosphoribosyl-AMP + H2O <=> 5-(5-Phospho-D-ribosylaminoformimino)-1-(5-phosphoribosyl)-imidazole-4-carboxamide (R04037, EC 3.5.4.19). Catalysed by phosphoribosyl-AMP cyclohydrolase / phosphoribosyl-ATP pyrophosphohydrolase: hisIE.
Step 4: 5-(5-Phospho-D-ribosylaminoformimino)-1-(5-phosphoribosyl)-imidazole-4-carboxamide <=> N-(5'-Phospho-D-1'-ribulosylformimino)-5-amino-1-(5''-phospho-D-ribosyl)-4-imidazolecarboxamide (R04640, EC 5.3.1.16). Catalysed by phosphoribosylformimino-5-aminoimidazole carboxamide ribotide isomerase: hisA (AFE_3045).
Step 5: N-(5'-Phospho-D-1'-ribulosylformimino)-5-amino-1-(5''-phospho-D-ribosyl)-4-imidazolecarboxamide <=> D-erythro-1-(Imidazol-4-yl)glycerol 3-phosphate. N-(5'-Phospho-D-1'-ribulosylformimino)-5-amino-1-(5''-phospho-D-ribosyl)-4-imidazolecarboxamide + L-Glutamine <=> D-erythro-1-(Imidazol-4-yl)glycerol 3-phosphate + 1-(5'-Phosphoribosyl)-5-amino-4-imidazolecarboxamide + L-Glutamate (R04558, EC 4.3.2.10). Catalysed by imidazole glycerol-phosphate synthase subunit HisF: hisF (AFE_3046); imidazole glycerol-phosphate synthase subunit HisH: hisH (AFE_3044).
Step 6: D-erythro-1-(Imidazol-4-yl)glycerol 3-phosphate <=> 3-(Imidazol-4-yl)-2-oxopropyl phosphate. D-erythro-1-(Imidazol-4-yl)glycerol 3-phosphate <=> 3-(Imidazol-4-yl)-2-oxopropyl phosphate + H2O (R03457, EC 4.2.1.19). Catalysed by imidazoleglycerol-phosphate dehydratase: hisB (AFE_3043).
Step 7: 3-(Imidazol-4-yl)-2-oxopropyl phosphate <=> L-Histidinol phosphate. L-Histidinol phosphate + 2-Oxoglutarate <=> 3-(Imidazol-4-yl)-2-oxopropyl phosphate + L-Glutamate (R03243, EC 2.6.1.9). Catalysed by histidinol-phosphate aminotransferase: hisC-2 (AFE_0898), hisC-1 (AFE_3042).
Step 8: L-Histidinol phosphate <=> L-Histidinol. Reaction R03013. No gene is listed for this step.
Step 9: L-Histidinol <=> L-Histidinal. L-Histidinol + NAD+ <=> L-Histidinal + NADH + H+ (R03012, EC 1.1.1.23). Catalysed by histidinol dehydrogenase: hisD (AFE_3041).
Step 10: L-Histidinal <=> L-Histidine. L-Histidinal + H2O + NAD+ <=> L-Histidine + NADH + H+ (R01163, EC 1.1.1.23). Catalysed by histidinol dehydrogenase: hisD.

## Reaction sequence 10
Step 1: Chorismate <=> 4-Hydroxybenzoate. 4-Hydroxybenzoate + Pyruvate <=> Chorismate (R01302, EC 4.1.3.40). Catalysed by chorismate lyase: AFE_0593; chorismate lyase / 3-hydroxybenzoate synthase: AFE_0789.
Step 2: 4-Hydroxybenzoate + all-trans-Polyprenyl diphosphate <=> 4-Hydroxy-3-polyprenylbenzoate. all-trans-Polyprenyl diphosphate + 4-Hydroxybenzoate <=> 4-Hydroxy-3-polyprenylbenzoate + Diphosphate (R05000, EC 2.5.1.39). Catalysed by 4-hydroxybenzoate polyprenyltransferase: ubiA (AFE_0592).
Step 3: 4-Hydroxy-3-polyprenylbenzoate <=> 2-Polyprenylphenol. 2-Polyprenylphenol + CO2 <=> 4-Hydroxy-3-polyprenylbenzoate (R04985, EC 4.1.1.98). Catalysed by 4-hydroxy-3-polyprenylbenzoate decarboxylase: ubiD (AFE_2383); flavin prenyltransferase: AFE_0647.
Step 4: 2-Polyprenylphenol <=> 2-Polyprenyl-6-hydroxyphenol. 2-Polyprenylphenol + NADPH + H+ + Oxygen <=> 2-Polyprenyl-6-hydroxyphenol + NADP+ + H2O (R08768, EC 1.14.13.240). Catalysed by 2-polyprenylphenol 6-hydroxylase: ubiH-1 (AFE_2389).
Step 5: 2-Polyprenyl-6-hydroxyphenol <=> 2-Polyprenyl-6-methoxyphenol. 2-Polyprenyl-6-hydroxyphenol + S-Adenosyl-L-methionine <=> 2-Polyprenyl-6-methoxyphenol + S-Adenosyl-L-homocysteine (R08769, EC 2.1.1.222). Catalysed by 2-polyprenyl-6-hydroxyphenyl methylase / 3-demethylubiquinone-9 3-methyltransferase: ubiG (AFE_1825).
Step 6: 2-Polyprenyl-6-methoxyphenol <=> 2-Methoxy-6-all-trans-polyprenyl-1,4-benzoquinol. 2-Polyprenyl-6-methoxyphenol + Oxygen <=> 2-Methoxy-6-all-trans-polyprenyl-1,4-benzoquinol + H2O (R12658, EC 1.14.13.-). Catalysed by 2-octaprenyl-6-methoxyphenol hydroxylase: ubiH-2 (AFE_2388).
Step 7: 2-Methoxy-6-all-trans-polyprenyl-1,4-benzoquinol <=> 5-Methoxy-2-methyl-3-(all-trans-polyprenyl)benzene-1,4-diol. S-Adenosyl-L-methionine + 2-Methoxy-6-all-trans-polyprenyl-1,4-benzoquinol <=> S-Adenosyl-L-homocysteine + 5-Methoxy-2-methyl-3-(all-trans-polyprenyl)benzene-1,4-diol (R09737, EC 2.1.1.201). Catalysed by demethylmenaquinone methyltransferase / 2-methoxy-6-polyprenyl-1,4-benzoquinol methylase: ubiE (AFE_0289).
Step 8: 5-Methoxy-2-methyl-3-(all-trans-polyprenyl)benzene-1,4-diol <=> 3-Demethylubiquinol. 5-Methoxy-2-methyl-3-(all-trans-polyprenyl)benzene-1,4-diol + Reduced acceptor + Oxygen <=> 3-Demethylubiquinol + Acceptor + H2O (R12067, EC 1.14.99.60). Catalysed by 3-demethoxyubiquinol 3-hydroxylase: AFE_3239.
Step 9: 3-Demethylubiquinol <=> Ubiquinol. S-Adenosyl-L-methionine + 3-Demethylubiquinol <=> S-Adenosyl-L-homocysteine + Ubiquinol (R12657, EC 2.1.1.64). Catalysed by 2-polyprenyl-6-hydroxyphenyl methylase / 3-demethylubiquinone-9 3-methyltransferase: ubiG.

## Reaction sequence 11
Step 1: ADP <=> dADP. dADP + Thioredoxin disulfide + H2O <=> Thioredoxin + ADP (R02017, EC 1.17.4.1). Catalysed by ribonucleoside-diphosphate reductase alpha chain: nrdA (AFE_2638); ribonucleoside-diphosphate reductase beta chain: nrdB (AFE_2639).
Step 2: dADP <=> dATP. ATP + dADP <=> ADP + dATP (R01137, EC 2.7.4.6). Catalysed by nucleoside-diphosphate kinase: ndk (AFE_1929).
Step 3: New starting compound: GDP <=> dGDP. dGDP + Thioredoxin disulfide + H2O <=> GDP + Thioredoxin (R02019, EC 1.17.4.1). Catalysed by ribonucleoside-diphosphate reductase alpha chain: nrdA; ribonucleoside-diphosphate reductase beta chain: nrdB.
Step 4: dGDP <=> dGTP. ATP + dGDP <=> ADP + dGTP (R01857, EC 2.7.4.6). Catalysed by nucleoside-diphosphate kinase: ndk.
Step 5: New starting compound: CDP <=> dCDP. dCDP + Thioredoxin disulfide + H2O <=> Thioredoxin + CDP (R02024, EC 1.17.4.1). Catalysed by ribonucleoside-diphosphate reductase alpha chain: nrdA; ribonucleoside-diphosphate reductase beta chain: nrdB.
Step 6: dCDP <=> dCTP. ATP + dCDP <=> ADP + dCTP (R02326, EC 2.7.4.6). Catalysed by nucleoside-diphosphate kinase: ndk.
Step 7: New starting compound: UDP <=> dUDP. dUDP + Thioredoxin disulfide + H2O <=> Thioredoxin + UDP (R02018, EC 1.17.4.1). Catalysed by ribonucleoside-diphosphate reductase alpha chain: nrdA; ribonucleoside-diphosphate reductase beta chain: nrdB.
Step 8: dUDP <=> dUTP. ATP + dUDP <=> ADP + dUTP (R02331, EC 2.7.4.6). Catalysed by nucleoside-diphosphate kinase: ndk.

## Reaction sequence 12
Step 1: Chorismate <=> 4-Hydroxybenzoate. Reaction R01302 (AFE_0593, AFE_0789), as in step 1 of reaction sequence 10.
Step 2: 4-Hydroxybenzoate + all-trans-Polyprenyl diphosphate <=> 4-Hydroxy-3-polyprenylbenzoate. Reaction R05000 (ubiA), as in step 2 of reaction sequence 10.
Step 3: 4-Hydroxy-3-polyprenylbenzoate <=> 2-Polyprenylphenol. Reaction R04985 (ubiD, AFE_0647), as in step 3 of reaction sequence 10.
Step 4: 2-Polyprenylphenol <=> 2-Polyprenyl-6-hydroxyphenol. 2-Polyprenylphenol + Prephenate + Acceptor <=> 2-Polyprenyl-6-hydroxyphenol + Phenylpyruvate + CO2 + Reduced acceptor (R13439, EC 1.97.1.15). Catalysed by 2-(all-trans-polyprenyl)phenol 6-hydroxylase (prephenate) UbiU: AFE_2723; 2-(all-trans-polyprenyl)phenol 6-hydroxylase (prephenate) UbiV: yhbV (AFE_2722).
Step 5: 2-Polyprenyl-6-hydroxyphenol <=> 2-Polyprenyl-6-methoxyphenol. Reaction R08769 (ubiG), as in step 5 of reaction sequence 10.
Step 6: 2-Polyprenyl-6-methoxyphenol <=> 2-Methoxy-6-all-trans-polyprenyl-1,4-benzoquinol. 2-Polyprenyl-6-methoxyphenol + Prephenate + Acceptor <=> 2-Methoxy-6-all-trans-polyprenyl-1,4-benzoquinol + Phenylpyruvate + CO2 + Reduced acceptor (R13440, EC 1.97.1.15). Catalysed by 2-(all-trans-polyprenyl)phenol 6-hydroxylase (prephenate) UbiU: AFE_2723; 2-(all-trans-polyprenyl)phenol 6-hydroxylase (prephenate) UbiV: yhbV.
Step 7: 2-Methoxy-6-all-trans-polyprenyl-1,4-benzoquinol <=> 5-Methoxy-2-methyl-3-(all-trans-polyprenyl)benzene-1,4-diol. Reaction R09737 (ubiE), as in step 7 of reaction sequence 10.
Step 8: 5-Methoxy-2-methyl-3-(all-trans-polyprenyl)benzene-1,4-diol <=> 3-Demethylubiquinol. 5-Methoxy-2-methyl-3-(all-trans-polyprenyl)benzene-1,4-diol + Prephenate + Acceptor <=> 3-Demethylubiquinol + Phenylpyruvate + CO2 + Reduced acceptor (R13441, EC 1.97.1.15). Catalysed by 2-(all-trans-polyprenyl)phenol 6-hydroxylase (prephenate) UbiU: AFE_2723; 2-(all-trans-polyprenyl)phenol 6-hydroxylase (prephenate) UbiV: yhbV.
Step 9: 3-Demethylubiquinol <=> Ubiquinol. Reaction R12657 (ubiG), as in step 9 of reaction sequence 10.

## Reaction sequence 13
Step 1: Phosphoenolpyruvate + D-Erythrose 4-phosphate <=> 2-Dehydro-3-deoxy-D-arabino-heptonate 7-phosphate. Phosphoenolpyruvate + D-Erythrose 4-phosphate + H2O <=> 2-Dehydro-3-deoxy-D-arabino-heptonate 7-phosphate + Orthophosphate (R01826, EC 2.5.1.54). Catalysed by 3-deoxy-7-phosphoheptulonate synthase: AFE_0899, AFE_2671.
Step 2: 2-Dehydro-3-deoxy-D-arabino-heptonate 7-phosphate <=> 3-Dehydroquinate. 2-Dehydro-3-deoxy-D-arabino-heptonate 7-phosphate <=> 3-Dehydroquinate + Orthophosphate (R03083, EC 4.2.3.4). Catalysed by 3-dehydroquinate synthase: aroB (AFE_0733).
Step 3: 3-Dehydroquinate <=> 3-Dehydroshikimate. 3-Dehydroquinate <=> 3-Dehydroshikimate + H2O (R03084, EC 4.2.1.10). Catalysed by 3-dehydroquinate dehydratase II: aroQ (AFE_0197).
Step 4: 3-Dehydroshikimate <=> Shikimate. Shikimate + NADP+ <=> 3-Dehydroshikimate + NADPH + H+ (R02413, EC 1.1.1.25). Catalysed by shikimate dehydrogenase: aroE (AFE_0182).
Step 5: Shikimate <=> Shikimate 3-phosphate. ATP + Shikimate <=> ADP + Shikimate 3-phosphate (R02412, EC 2.7.1.71). Catalysed by shikimate kinase: aroK (AFE_0734); shikimate kinase / 3-dehydroquinate synthase: aroB.
Step 6: Shikimate 3-phosphate <=> 5-O-(1-Carboxyvinyl)-3-phosphoshikimate. Phosphoenolpyruvate + Shikimate 3-phosphate <=> Orthophosphate + 5-O-(1-Carboxyvinyl)-3-phosphoshikimate (R03460, EC 2.5.1.19). Catalysed by 3-phosphoshikimate 1-carboxyvinyltransferase: aroA (AFE_0901).
Step 7: 5-O-(1-Carboxyvinyl)-3-phosphoshikimate <=> Chorismate. 5-O-(1-Carboxyvinyl)-3-phosphoshikimate <=> Chorismate + Orthophosphate (R01714, EC 4.2.3.5). Catalysed by chorismate synthase: aroC (AFE_1972).

## Reaction sequence 14
Step 1: Oxaloacetate + Acetyl-CoA <=> Citrate. Citrate + CoA <=> Acetyl-CoA + H2O + Oxaloacetate (R00351, EC 2.3.3.1, 2.3.3.5). Catalysed by citrate synthase: citZ (AFE_3065).
Step 2: Citrate <=> Isocitrate. Citrate <=> cis-Aconitate + H2O (R01325, EC 4.2.1.3). Catalysed by aconitate hydratase: AFE_0423. Then: Isocitrate <=> cis-Aconitate + H2O (R01900, EC 4.2.1.3). Catalysed by aconitate hydratase: AFE_0423. Alternatively: Citrate <=> Isocitrate (R01324, EC 4.2.1.3). Catalysed by aconitate hydratase: AFE_0423.
Step 3: Isocitrate <=> 2-Oxoglutarate. Isocitrate + NADP+ <=> Oxalosuccinate + NADPH + H+ (R01899, EC 1.1.1.42). Catalysed by isocitrate dehydrogenase: icd (AFE_0424). Then: Oxalosuccinate <=> 2-Oxoglutarate + CO2 (R00268, EC 1.1.1.42). Catalysed by isocitrate dehydrogenase: icd. Alternatively: Isocitrate + NADP+ <=> 2-Oxoglutarate + CO2 + NADPH + H+ (R00267, EC 1.1.1.42). Catalysed by isocitrate dehydrogenase: icd.

## Reaction sequence 15
Step 1: D-Fructose 6-phosphate <=> D-Glucosamine 6-phosphate. L-Glutamine + D-Fructose 6-phosphate <=> L-Glutamate + D-Glucosamine 6-phosphate (R00768, EC 2.6.1.16). Catalysed by glutamine---fructose-6-phosphate transaminase (isomerizing): glmS (AFE_3200).
Step 2: D-Glucosamine 6-phosphate <=> alpha-D-Glucosamine 1-phosphate. alpha-D-Glucosamine 1-phosphate <=> D-Glucosamine 6-phosphate (R02060, EC 5.4.2.10). Catalysed by phosphoglucosamine mutase: glmM (AFE_2634).
Step 3: alpha-D-Glucosamine 1-phosphate <=> N-Acetyl-alpha-D-glucosamine 1-phosphate. Acetyl-CoA + alpha-D-Glucosamine 1-phosphate <=> CoA + N-Acetyl-alpha-D-glucosamine 1-phosphate (R05332, EC 2.3.1.157). Catalysed by bifunctional UDP-N-acetylglucosamine pyrophosphorylase / glucosamine-1-phosphate N-acetyltransferase: glmU (AFE_3201).
Step 4: N-Acetyl-alpha-D-glucosamine 1-phosphate <=> UDP-N-acetyl-alpha-D-glucosamine. UTP + N-Acetyl-alpha-D-glucosamine 1-phosphate <=> Diphosphate + UDP-N-acetyl-alpha-D-glucosamine (R00416, EC 2.7.7.23). Catalysed by bifunctional UDP-N-acetylglucosamine pyrophosphorylase / glucosamine-1-phosphate N-acetyltransferase: glmU.
Step 5: UDP-N-acetyl-alpha-D-glucosamine <=> UDP-N-acetyl-3-(1-carboxyvinyl)-D-glucosamine. Phosphoenolpyruvate + UDP-N-acetyl-alpha-D-glucosamine <=> UDP-N-acetyl-3-(1-carboxyvinyl)-D-glucosamine + Orthophosphate (R00660, EC 2.5.1.7). Catalysed by UDP-N-acetylglucosamine 1-carboxyvinyltransferase: murA (AFE_3039).
Step 6: UDP-N-acetyl-3-(1-carboxyvinyl)-D-glucosamine <=> UDP-N-acetylmuramate. UDP-N-acetylmuramate + NAD+ <=> UDP-N-acetyl-3-(1-carboxyvinyl)-D-glucosamine + NADH + H+ (R03191, EC 1.3.1.98). Catalysed by UDP-N-acetylmuramate dehydrogenase: murB (AFE_0204). Alternatively: UDP-N-acetylmuramate + NADP+ <=> UDP-N-acetyl-3-(1-carboxyvinyl)-D-glucosamine + NADPH + H+ (R03192, EC 1.3.1.98). Catalysed by UDP-N-acetylmuramate dehydrogenase: murB.

## Reaction sequence 16
Step 1: Chorismate <=> Anthranilate. Chorismate + Ammonia <=> Anthranilate + Pyruvate + H2O (R00985, EC 4.1.3.27). Catalysed by anthranilate synthase component I: trpE (AFE_3245); anthranilate synthase component II: pabA (AFE_3244). Alternatively: Chorismate + L-Glutamine <=> Anthranilate + Pyruvate + L-Glutamate (R00986, EC 4.1.3.27). Catalysed by anthranilate synthase component I: trpE; anthranilate synthase component II: pabA.
Step 2: Anthranilate <=> N-(5-Phospho-D-ribosyl)anthranilate. N-(5-Phospho-D-ribosyl)anthranilate + Diphosphate <=> Anthranilate + 5-Phospho-alpha-D-ribose 1-diphosphate (R01073, EC 2.4.2.18). Catalysed by anthranilate phosphoribosyltransferase: trpD (AFE_3243).
Step 3: N-(5-Phospho-D-ribosyl)anthranilate <=> 1-(2-Carboxyphenylamino)-1-deoxy-D-ribulose 5-phosphate (R03509, EC 5.3.1.24). Catalysed by phosphoribosylanthranilate isomerase: trpF (AFE_2070).
Step 4: 1-(2-Carboxyphenylamino)-1-deoxy-D-ribulose 5-phosphate <=> Indoleglycerol phosphate. 1-(2-Carboxyphenylamino)-1-deoxy-D-ribulose 5-phosphate <=> Indoleglycerol phosphate + CO2 + H2O (R03508, EC 4.1.1.48). Catalysed by indole-3-glycerol phosphate synthase: trpC (AFE_3242).
Step 5: Indoleglycerol phosphate <=> L-Tryptophan. L-Serine + Indoleglycerol phosphate <=> L-Tryptophan + D-Glyceraldehyde 3-phosphate + H2O (R02722, EC 4.2.1.20). Catalysed by tryptophan synthase alpha chain: trpA (AFE_2068); tryptophan synthase beta chain: trpB (AFE_2069).

## Reaction sequence 17
Step 1: L-Aspartate <=> 4-Phospho-L-aspartate. Reaction R00480 (AFE_0407), as in step 1 of reaction sequence 7.
Step 2: 4-Phospho-L-aspartate <=> L-Aspartate 4-semialdehyde. Reaction R02291 (asd), as in step 2 of reaction sequence 7.
Step 3: L-Aspartate 4-semialdehyde <=> L-Homoserine. L-Homoserine + NAD+ <=> L-Aspartate 4-semialdehyde + NADH + H+ (R01773, EC 1.1.1.3). Catalysed by homoserine dehydrogenase: metM (AFE_0473). Alternatively: L-Homoserine + NADP+ <=> L-Aspartate 4-semialdehyde + NADPH + H+ (R01775, EC 1.1.1.3). Catalysed by homoserine dehydrogenase: metM.
Step 4: L-Homoserine <=> O-Phospho-L-homoserine. ATP + L-Homoserine <=> ADP + O-Phospho-L-homoserine (R01771, EC 2.7.1.39). Catalysed by homoserine kinase type II: thrB (AFE_3097).
Step 5: O-Phospho-L-homoserine <=> L-Threonine. O-Phospho-L-homoserine + H2O <=> L-Threonine + Orthophosphate (R01466, EC 4.2.3.1). Catalysed by threonine synthase: thrC (AFE_0474).

## Reaction sequence 18
Step 1: UDP <=> dUDP. Reaction R02018 (nrdA, nrdB), as in step 7 of reaction sequence 11.
Step 2: dUDP <=> dUTP. Reaction R02331 (ndk), as in step 8 of reaction sequence 11.
Step 3: dUTP <=> dUMP. dUTP + H2O <=> dUMP + Diphosphate (R02100, EC 3.6.1.23). Catalysed by dUTP diphosphatase: dut (AFE_0356).
Step 4: dUMP <=> dTMP. 5,10-Methylenetetrahydrofolate + dUMP + NADPH + H+ <=> Tetrahydrofolate + dTMP + NADP+ (R06613, EC 2.1.1.148). Catalysed by thymidylate synthase (FAD): thyX (AFE_0732).
Step 5: dTMP <=> dTDP. ATP + dTMP <=> ADP + dTDP (R02094, EC 2.7.4.9). Catalysed by dTMP kinase: tmk (AFE_1913).
Step 6: dTDP <=> dTTP. ATP + dTDP <=> ADP + dTTP (R02093, EC 2.7.4.6). Catalysed by nucleoside-diphosphate kinase: ndk.

## Reaction sequence 19
Step 1: L-Glutamate <=> N-Acetyl-L-glutamate. Acetyl-CoA + L-Glutamate <=> CoA + N-Acetyl-L-glutamate (R00259, EC 2.3.1.1). Catalysed by glutamate N-acetyltransferase / amino-acid N-acetyltransferase: argJ (AFE_0226); amino-acid N-acetyltransferase: argA (AFE_0664).
Step 2: N-Acetyl-L-glutamate <=> N-Acetyl-L-glutamate 5-phosphate. ATP + N-Acetyl-L-glutamate <=> ADP + N-Acetyl-L-glutamate 5-phosphate (R02649, EC 2.7.2.8). Catalysed by acetylglutamate kinase: argB (AFE_0256).
Step 3: N-Acetyl-L-glutamate 5-phosphate <=> N-Acetyl-L-glutamate 5-semialdehyde. N-Acetyl-L-glutamate 5-semialdehyde + Orthophosphate + NADP+ <=> N-Acetyl-L-glutamate 5-phosphate + NADPH + H+ (R03443, EC 1.2.1.38). Catalysed by N-acetyl-gamma-glutamyl-phosphate reductase: argC (AFE_3073).
Step 4: N-Acetyl-L-glutamate 5-semialdehyde <=> N-Acetylornithine. N-Acetylornithine + 2-Oxoglutarate <=> N-Acetyl-L-glutamate 5-semialdehyde + L-Glutamate (R02283, EC 2.6.1.11). Catalysed by acetylornithine/N-succinyldiaminopimelate aminotransferase: argD.
Step 5: N-Acetylornithine <=> L-Ornithine. N-Acetylornithine + L-Glutamate <=> L-Ornithine + N-Acetyl-L-glutamate (R02282, EC 2.3.1.35). Catalysed by glutamate N-acetyltransferase / amino-acid N-acetyltransferase: argJ.

## Reaction sequence 20
Step 1: IMP <=> Xanthosine 5'-phosphate. IMP + NAD+ + H2O <=> Xanthosine 5'-phosphate + NADH + H+ (R01130, EC 1.1.1.205). Catalysed by IMP dehydrogenase: guaB (AFE_1777).
Step 2: Xanthosine 5'-phosphate <=> GMP. ATP + Xanthosine 5'-phosphate + Ammonia <=> AMP + Diphosphate + GMP (R01230, EC 6.3.5.2). Catalysed by GMP synthase (glutamine-hydrolysing): guaA (AFE_1778), AFE_2530. Alternatively: ATP + Xanthosine 5'-phosphate + L-Glutamine + H2O <=> AMP + Diphosphate + GMP + L-Glutamate (R01231, EC 6.3.5.2). Catalysed by GMP synthase (glutamine-hydrolysing): guaA, AFE_2530.
Step 3: GMP <=> GDP. ATP + GMP <=> ADP + GDP (R00332, EC 2.7.4.8). Catalysed by guanylate kinase: gmk (AFE_0563).
Step 4: GDP <=> GTP. ATP + GDP <=> ADP + GTP (R00330, EC 2.7.4.6). Catalysed by nucleoside-diphosphate kinase: ndk.

## Reaction sequence 21
Step 1: UMP <=> UDP. ATP + UMP <=> ADP + UDP (R00158, EC 2.7.4.22). Catalysed by uridylate kinase: pyrH (AFE_1446).
Step 2: UDP <=> UTP. ATP + UDP <=> ADP + UTP (R00156, EC 2.7.4.6). Catalysed by nucleoside-diphosphate kinase: ndk.
Step 3: UTP <=> CTP. ATP + UTP + Ammonia <=> ADP + Orthophosphate + CTP (R00571, EC 6.3.4.2). Catalysed by CTP synthase: pyrG (AFE_0847). Alternatively: ATP + UTP + L-Glutamine + H2O <=> ADP + Orthophosphate + CTP + L-Glutamate (R00573, EC 6.3.4.2). Catalysed by CTP synthase: pyrG.
Step 4: CTP <=> CDP. ATP + CDP <=> ADP + CTP (R00570, EC 2.7.4.6). Catalysed by nucleoside-diphosphate kinase: ndk.

## Reaction sequence 22
Step 1: L-Aspartate <=> Iminoaspartate. L-Aspartate + Oxygen <=> Iminoaspartate + Hydrogen peroxide (R00481, EC 1.4.3.16). Catalysed by L-aspartate oxidase: nadB (AFE_1392).
Step 2: Iminoaspartate <=> Quinolinate. Quinolinate + 2 H2O + Orthophosphate <=> Iminoaspartate + Glycerone phosphate (R04292, EC 2.5.1.72). Catalysed by quinolinate synthase: nadA (AFE_0057).
Step 3: Quinolinate <=> Nicotinate D-ribonucleotide. Nicotinate D-ribonucleotide + Diphosphate + CO2 <=> Quinolinate + 5-Phospho-alpha-D-ribose 1-diphosphate (R03348, EC 2.4.2.19). Catalysed by nicotinate-nucleotide pyrophosphorylase (carboxylating): nadC (AFE_2206).
Step 4: Nicotinate D-ribonucleotide <=> Deamino-NAD+. ATP + Nicotinate D-ribonucleotide <=> Diphosphate + Deamino-NAD+ (R03005, EC 2.7.7.18). Catalysed by nicotinate-nucleotide adenylyltransferase: nadD (AFE_2948).
Step 5: Deamino-NAD+ <=> NAD+. ATP + Deamino-NAD+ + L-Glutamine + H2O <=> AMP + Diphosphate + NAD+ + L-Glutamate (R00257, EC 6.3.5.1). Catalysed by NAD+ synthase (glutamine-hydrolysing): nadE (AFE_0428).

## Reaction sequence 23
Step 1: Pantothenate <=> D-4'-Phosphopantothenate. ATP + Pantothenate <=> ADP + D-4'-Phosphopantothenate (R03018, EC 2.7.1.33). Catalysed by type III pantothenate kinase: AFE_0452.
Step 2: D-4'-Phosphopantothenate <=> (R)-4'-Phosphopantothenoyl-L-cysteine. CTP + D-4'-Phosphopantothenate + L-Cysteine <=> CMP + Diphosphate + (R)-4'-Phosphopantothenoyl-L-cysteine (R04231, EC 6.3.2.5). Catalysed by phosphopantothenoylcysteine decarboxylase / phosphopantothenate---cysteine ligase: coaBC (AFE_0357).
Step 3: (R)-4'-Phosphopantothenoyl-L-cysteine <=> Pantetheine 4'-phosphate. (R)-4'-Phosphopantothenoyl-L-cysteine <=> Pantetheine 4'-phosphate + CO2 (R03269, EC 4.1.1.36). Catalysed by phosphopantothenoylcysteine decarboxylase / phosphopantothenate---cysteine ligase: coaBC.
Step 4: Pantetheine 4'-phosphate <=> Dephospho-CoA. ATP + Pantetheine 4'-phosphate <=> Diphosphate + Dephospho-CoA (R03035, EC 2.7.7.3). Catalysed by pantetheine-phosphate adenylyltransferase: coaD (AFE_2755).
Step 5: Dephospho-CoA <=> CoA. ATP + Dephospho-CoA <=> ADP + CoA (R00130, EC 2.7.1.24). Catalysed by dephospho-CoA kinase: coaE (AFE_0187).

## Reaction sequence 24
Step 1: Pimeloyl-[acyl-carrier protein] <=> 8-Amino-7-oxononanoate. Pimeloyl-[acyl-carrier protein] + L-Alanine <=> 8-Amino-7-oxononanoate + Acyl-carrier protein + CO2 (R10124, EC 2.3.1.47). Catalysed by 8-amino-7-oxononanoate synthase: bioF (AFE_0243), AFE_3011.
Step 2: New starting compound: Pimeloyl-CoA <=> 8-Amino-7-oxononanoate. Pimeloyl-CoA + L-Alanine <=> 8-Amino-7-oxononanoate + CoA + CO2 (R03210, EC 2.3.1.47). Catalysed by 8-amino-7-oxononanoate synthase: bioF, AFE_3011.
Step 3: 8-Amino-7-oxononanoate <=> 7,8-Diaminononanoate. S-Adenosyl-L-methionine + 8-Amino-7-oxononanoate <=> S-Adenosyl-4-methylthio-2-oxobutanoate + 7,8-Diaminononanoate (R03231, EC 2.6.1.62). Catalysed by adenosylmethionine---8-amino-7-oxononanoate aminotransferase: bioA (AFE_1924).
Step 4: 7,8-Diaminononanoate <=> Dethiobiotin. ATP + 7,8-Diaminononanoate + CO2 <=> ADP + Orthophosphate + Dethiobiotin (R03182, EC 6.3.3.3). Catalysed by dethiobiotin synthetase: bioD-2 (AFE_0246), bioD-1 (AFE_1675).
Step 5: Dethiobiotin <=> Biotin. Dethiobiotin + Sulfur donor + 2 S-Adenosyl-L-methionine + 2 e- + 2 H+ <=> Biotin + 2 L-Methionine + 2 5'-Deoxyadenosine (R01078, EC 2.8.1.6). Catalysed by biotin synthase: bioB (AFE_0259), AFE_2543.

## Reaction sequence 25
Step 1: GTP <=> (8S)-3',8-Cyclo-7,8-dihydroguanosine 5'-triphosphate. GTP + S-Adenosyl-L-methionine + Reduced acceptor <=> (8S)-3',8-Cyclo-7,8-dihydroguanosine 5'-triphosphate + 5'-Deoxyadenosine + L-Methionine + Acceptor (R09394, EC 4.1.99.22). Catalysed by GTP 3',8-cyclase: moaA (AFE_2559).
Step 2: (8S)-3',8-Cyclo-7,8-dihydroguanosine 5'-triphosphate <=> Precursor Z. (8S)-3',8-Cyclo-7,8-dihydroguanosine 5'-triphosphate + H2O <=> Precursor Z + Diphosphate (R11372, EC 4.6.1.17). Catalysed by cyclic pyranopterin monophosphate synthase: moaC (AFE_2561).
Step 3: Precursor Z <=> Molybdopterin. Precursor Z + 2 Thiocarboxy-[sulfur-carrier protein] <=> Molybdopterin + 2 Sulfur-carrier protein (R09395, EC 2.8.1.12). Catalysed by molybdopterin synthase catalytic subunit: moaE (AFE_0976).
Step 4: Molybdopterin <=> Adenylated molybdopterin. ATP + Molybdopterin <=> Diphosphate + Adenylated molybdopterin (R09726, EC 2.7.7.75). Catalysed by molybdopterin adenylyltransferase: moaB (AFE_3217).
Step 5: Adenylated molybdopterin <=> Molybdoenzyme molybdenum cofactor. Adenylated molybdopterin + Molybdate <=> Molybdoenzyme molybdenum cofactor + AMP + H2O (R09735, EC 2.10.1.1). Catalysed by molybdopterin molybdotransferase: moeA (AFE_2078).

## Reaction sequence 26
Step 1: IMP <=> N6-(1,2-Dicarboxyethyl)-AMP. GTP + IMP + L-Aspartate <=> GDP + Orthophosphate + N6-(1,2-Dicarboxyethyl)-AMP (R01135, EC 6.3.4.4). Catalysed by adenylosuccinate synthase: purA (AFE_1889).
Step 2: N6-(1,2-Dicarboxyethyl)-AMP <=> AMP. N6-(1,2-Dicarboxyethyl)-AMP <=> Fumarate + AMP (R01083, EC 4.3.2.2). Catalysed by adenylosuccinate lyase: purB.
Step 3: AMP <=> ADP. ATP + AMP <=> 2 ADP (R00127, EC 2.7.4.3). Catalysed by adenylate kinase: adk (AFE_0348).
Step 4: ADP <=> ATP. ATP + NDP <=> ADP + Nucleoside triphosphate (R00331, EC 2.7.4.6). Catalysed by nucleoside-diphosphate kinase: ndk.

## Reaction sequence 27
Step 1: D-Ribulose 5-phosphate <=> D-Arabinose 5-phosphate. D-Arabinose 5-phosphate <=> D-Ribulose 5-phosphate (R01530, EC 5.3.1.13). Catalysed by arabinose-5-phosphate isomerase: AFE_3030.
Step 2: D-Arabinose 5-phosphate <=> 3-Deoxy-D-manno-octulosonate 8-phosphate. 3-Deoxy-D-manno-octulosonate 8-phosphate + Orthophosphate <=> Phosphoenolpyruvate + D-Arabinose 5-phosphate + H2O (R03254, EC 2.5.1.55). Catalysed by 2-dehydro-3-deoxyphosphooctonate aldolase (KDO 8-P synthase): kdsA (AFE_0848).
Step 3: 3-Deoxy-D-manno-octulosonate 8-phosphate <=> 3-Deoxy-D-manno-octulosonate. 3-Deoxy-D-manno-octulosonate 8-phosphate + H2O <=> 3-Deoxy-D-manno-octulosonate + Orthophosphate (R03350, EC 3.1.3.45). Catalysed by 3-deoxy-D-manno-octulosonate 8-phosphate phosphatase (KDO 8-P phosphatase): kdsC (AFE_3029).
Step 4: 3-Deoxy-D-manno-octulosonate <=> CMP-3-deoxy-D-manno-octulosonate. CTP + 3-Deoxy-D-manno-octulosonate <=> Diphosphate + CMP-3-deoxy-D-manno-octulosonate (R03351, EC 2.7.7.38). Catalysed by 3-deoxy-manno-octulosonate cytidylyltransferase (CMP-KDO synthetase): kdsB (AFE_0491).

## Reaction sequence 28
Step 1: Sulfate <=> Adenylyl sulfate. ATP + Sulfate <=> Diphosphate + Adenylyl sulfate (R00529, EC 2.7.7.4). Catalysed by bifunctional enzyme CysN/CysC: cysNC (AFE_2971); sulfate adenylyltransferase subunit 1: cysN (AFE_3125); sulfate adenylyltransferase subunit 2: cysD-1 (AFE_2970), cysD-2 (AFE_3124); sulfate adenylyltransferase: AFE_0539.
Step 2: Adenylyl sulfate <=> 3'-Phosphoadenylyl sulfate. ATP + Adenylyl sulfate <=> ADP + 3'-Phosphoadenylyl sulfate (R00509, EC 2.7.1.25). Catalysed by bifunctional enzyme CysN/CysC: cysNC.
Step 3: 3'-Phosphoadenylyl sulfate <=> Sulfite. Thioredoxin + 3'-Phosphoadenylyl sulfate <=> Thioredoxin disulfide + Sulfite + Adenosine 3',5'-bisphosphate (R02021, EC 1.8.4.8). Catalysed by phosphoadenosine phosphosulfate reductase: cysH (AFE_3123).
Step 4: Sulfite <=> Hydrogen sulfide. Hydrogen sulfide + 3 NADP+ + 3 H2O <=> Sulfite + 3 NADPH + 3 H+ (R00858, EC 1.8.1.2). Catalysed by sulfite reductase (NADPH) flavoprotein alpha-component: cysJ (AFE_3121); sulfite reductase (NADPH) hemoprotein beta-component: cysI (AFE_3122).

## Reaction sequence 29
Step 1: Glycine + Lipoylprotein <=> [Protein]-S8-aminomethyldihydrolipoyllysine + CO2 (R03425, EC 1.4.4.2). Catalysed by glycine cleavage system P protein (glycine dehydrogenase) subunit 1: gcvP (AFE_0981); glycine cleavage system P protein (glycine dehydrogenase) subunit 2: AFE_0982.
Step 2: [Protein]-S8-aminomethyldihydrolipoyllysine + Tetrahydrofolate <=> Dihydrolipoylprotein + 5,10-Methylenetetrahydrofolate + Ammonia (R04125, EC 2.1.2.10). Catalysed by glycine cleavage system T protein (aminomethyltransferase): gcvT (AFE_0979).
Step 3: Dihydrolipoylprotein <=> Lipoylprotein. Dihydrolipoylprotein + NAD+ <=> Lipoylprotein + NADH + H+ (R03815, EC 1.8.1.4). Catalysed by dihydrolipoyl dehydrogenase: AFE_0958, AFE_1893, pdhC (AFE_3068).
Step 4: From the substrate of step 2: Glycine + Tetrahydrofolate <=> Ammonia + 5,10-Methylenetetrahydrofolate. Glycine + Tetrahydrofolate + NAD+ <=> 5,10-Methylenetetrahydrofolate + Ammonia + CO2 + NADH + H+ (R01221, EC 1.4.1.27). Catalysed by glycine cleavage system P protein (glycine dehydrogenase) subunit 1: gcvP; glycine cleavage system P protein (glycine dehydrogenase) subunit 2: AFE_0982; dihydrolipoyl dehydrogenase: AFE_0958, AFE_1893, pdhC; glycine cleavage system T protein (aminomethyltransferase): gcvT; glycine cleavage system H protein: gcvH (AFE_0980), AFE_2547, AFE_2549, AFE_2869.

## Reaction sequence 30
Step 1: 3-Methyl-2-oxobutanoic acid + Acetyl-CoA <=> alpha-Isopropylmalate. alpha-Isopropylmalate + CoA <=> Acetyl-CoA + 3-Methyl-2-oxobutanoic acid + H2O (R01213, EC 2.3.3.13). Catalysed by 2-isopropylmalate synthase: leuA-2 (AFE_1989), leuA-1 (AFE_2596).

Name of this pathway: Metabolic pathways - Acidithiobacillus ferrooxidans ATCC 23270
KEGG pathway afr01100
